ThominisUnknown (maureencarey/paradigm): Methylglyoxal Metabolism
Organism: an organism or community that the file does not name
3 reactions and 2 genes.
The model file names no subsystems; reactions are grouped by the subsystem or pathway that their identifiers have in BiGG, VMH, KEGG or MetaCyc, so a group may be only a fragment of its pathway.

1. L-Lactaldehyde:NADP+ 1-oxidoreductase (LALDO3), EC 1.2.1.49, 1.1.1.283
   H+ + Methylglyoxal + Nicotinamide adenine dinucleotide phosphate - reduced → L-Lactaldehyde + Nicotinamide adenine dinucleotide phosphate  (cytosol)
   Genes: THOM_0395-t26_1-p1

2. Hydroxyacylglutathione hydrolase (GLYOX), EC 3.1.2.6
   H2O + (R)-S-Lactoylglutathione → Reduced glutathione + H+ + D-Lactate  (cytosol)
   Genes: THOM_2439-t26_1-p1

3. Aldose reductase (methylglyoxal) (ALR2), EC 1.1.1.-
   H+ + Methylglyoxal + Nicotinamide adenine dinucleotide phosphate - reduced → Acetol cytosol + Nicotinamide adenine dinucleotide phosphate  (cytosol)
   Genes: THOM_0395-t26_1-p1